One subsystem of AGORA2 Enterococcus faecalis D1, a genome-scale metabolic model of Enterococcus faecalis D1, version 2.01: 6 reactions and 7 genes.

1. Alkaline Phosphatase (Fostamatinib)
   O2 + R788 (Fostamatinib) -> Carbon dioxide + proton + hydrogenphosphate + R406  (cytosol)
   Genes: 1169247.3.2557.peg

2. Chloramphenicol Microbiota nitroreduction
   Chloramphenicol + proton + Nicotinamide adenine dinucleotide phosphate - reduced <-> Water + Nicotinamide adenine dinucleotide phosphate + Nitrosochloramphenicol  (cytosol)
   Genes: 1169247.3.340.peg

3. Clonazepam Microbiota nitroreduction
   Clonazepam + 3 proton + 3 Nicotinamide adenine dinucleotide phosphate - reduced <-> 7-Aminoclonazepam + 2 Water + 3 Nicotinamide adenine dinucleotide phosphate  (cytosol)
   Genes: 1169247.3.340.peg

4. Cytidine Deaminase (Gemcitabine)
   Gemcitabine + Water + proton -> 2,2-Difluorodeoxyuridine + Ammonium  (cytosol)
   Genes: 1169247.3.176.peg

5. Cytosine Deaminase (5-Fluorocytosine)
   5-Fluorocytosine + Water + proton -> 5-Fluorouracil + Ammonium  (cytosol)
   Genes: 1169247.3.316.peg or 1169247.3.328.peg or 1169247.3.989.peg or 1169247.3.990.peg

6. Nitrazepam Microbiota nitroreduction
   3 proton + 3 Nicotinamide adenine dinucleotide phosphate - reduced + Nitrazepam, Benzalin, Neozepam <-> 7-Amino Nitrozepam + 2 Water + 3 Nicotinamide adenine dinucleotide phosphate  (cytosol)
   Genes: 1169247.3.340.peg

Genes: 1169247.3.2557.peg, 1169247.3.340.peg, 1169247.3.176.peg, 1169247.3.316.peg, 1169247.3.328.peg, 1169247.3.989.peg, 1169247.3.990.peg

Subsystem: Drug metabolism